Water-water cycle in an organism or community that the file does not name (part 6 of 15)
Subsystem of Model Exported from COBRA Toolbox (emilpaulitz/PCM), a genome-scale metabolic model of an organism or community that the file does not name. It holds 859 reactions and 61 genes.

- 2 H2O, water [chloroplast] + 4 H+, proton [chloroplast] + 4 Photon [chloroplast] + 2 Plastoquinone-9 [chloroplast] -> O2, oxygen [chloroplast] + 4 H+, proton [thylakoidLumen] + 2 Plastoquinol-9 [chloroplast]. photosystem II (EC 1.10.3.9), encoded by ATZin9_CG10140 and ATZin9_CG10440 and ATZin9_CG10550 and ATZin9_CG10930 and AtCg00070 and AtCg00080 and AtCg00220 and AtCg00270 and AtCg00300 and AtCg00550 and AtCg00560 and AtCg00570 and AtCg00580 and AtCg00690 and AtCg00700 and ATZin9_1G15510 and ATZin9_1G42340 and ATZin9_1G59980 and ATZin9_1G70640 and ATZin9_2G15290 and ATZin9_2G30920 and ATZin9_3G30300 and ATZin9_4G14790 and ATZin9_5G64690. KEGG R09503.
- 2 H2O, water [chloroplast] + 4 H+, proton [chloroplast] + 4 Photon [chloroplast] + 2 Plastoquinone-9 [chloroplast] -> O2, oxygen [chloroplast] + 4 H+, proton [thylakoidLumen] + 2 Plastoquinol-9 [chloroplast]. photosystem II (EC 1.10.3.9), encoded by ATZin9_CG10140 and ATZin9_CG10440 and ATZin9_CG10540 and ATZin9_CG10940 and AtCg00070 and AtCg00080 and AtCg00220 and AtCg00270 and AtCg00300 and AtCg00550 and AtCg00560 and AtCg00570 and AtCg00580 and AtCg00690 and AtCg00700 and ATZin9_1G15510 and ATZin9_1G42340 and ATZin9_1G59980 and ATZin9_1G70640 and ATZin9_2G15290 and ATZin9_2G30920 and ATZin9_3G30300 and ATZin9_4G14790 and ATZin9_5G64690. KEGG R09503.
- 2 H2O, water [chloroplast] + 4 H+, proton [chloroplast] + 4 Photon [chloroplast] + 2 Plastoquinone-9 [chloroplast] -> O2, oxygen [chloroplast] + 4 H+, proton [thylakoidLumen] + 2 Plastoquinol-9 [chloroplast]. photosystem II (EC 1.10.3.9), encoded by ATZin9_CG10200 and ATZin9_CG10320 and ATZin9_CG10330 and ATZin9_CG11200 and AtCg00070 and AtCg00080 and AtCg00220 and AtCg00270 and AtCg00300 and AtCg00550 and AtCg00560 and AtCg00570 and AtCg00580 and AtCg00690 and AtCg00700 and ATZin9_1G15510 and ATZin9_1G42340 and ATZin9_1G59980 and ATZin9_1G70640 and ATZin9_2G15290 and ATZin9_2G30920 and ATZin9_3G30300 and ATZin9_4G14790 and ATZin9_5G64690. KEGG R09503.
- 2 H2O, water [chloroplast] + 4 H+, proton [chloroplast] + 4 Photon [chloroplast] + 2 Plastoquinone-9 [chloroplast] -> O2, oxygen [chloroplast] + 4 H+, proton [thylakoidLumen] + 2 Plastoquinol-9 [chloroplast]. photosystem II (EC 1.10.3.9), encoded by ATZin9_CG10040 and ATZin9_CG10200 and ATZin9_CG10870 and ATZin9_CG10930 and AtCg00070 and AtCg00080 and AtCg00220 and AtCg00270 and AtCg00300 and AtCg00550 and AtCg00560 and AtCg00570 and AtCg00580 and AtCg00690 and AtCg00700 and ATZin9_1G15510 and ATZin9_1G42340 and ATZin9_1G59980 and ATZin9_1G70640 and ATZin9_2G15290 and ATZin9_2G30920 and ATZin9_3G30300 and ATZin9_4G14790 and ATZin9_5G64690. KEGG R09503.
- 2 H2O, water [chloroplast] + 4 H+, proton [chloroplast] + 4 Photon [chloroplast] + 2 Plastoquinone-9 [chloroplast] -> O2, oxygen [chloroplast] + 4 H+, proton [thylakoidLumen] + 2 Plastoquinol-9 [chloroplast]. photosystem II (EC 1.10.3.9), encoded by ATZin9_CG10040 and ATZin9_CG10200 and ATZin9_CG10860 and ATZin9_CG10940 and AtCg00070 and AtCg00080 and AtCg00220 and AtCg00270 and AtCg00300 and AtCg00550 and AtCg00560 and AtCg00570 and AtCg00580 and AtCg00690 and AtCg00700 and ATZin9_1G15510 and ATZin9_1G42340 and ATZin9_1G59980 and ATZin9_1G70640 and ATZin9_2G15290 and ATZin9_2G30920 and ATZin9_3G30300 and ATZin9_4G14790 and ATZin9_5G64690. KEGG R09503.
- 2 H2O, water [chloroplast] + 4 H+, proton [chloroplast] + 4 Photon [chloroplast] + 2 Plastoquinone-9 [chloroplast] -> O2, oxygen [chloroplast] + 4 H+, proton [thylakoidLumen] + 2 Plastoquinol-9 [chloroplast]. photosystem II (EC 1.10.3.9), encoded by ATZin9_CG10140 and ATZin9_CG10200 and ATZin9_CG10800 and ATZin9_CG10860 and AtCg00070 and AtCg00080 and AtCg00220 and AtCg00270 and AtCg00300 and AtCg00550 and AtCg00560 and AtCg00570 and AtCg00580 and AtCg00690 and AtCg00700 and ATZin9_1G15510 and ATZin9_1G42340 and ATZin9_1G59980 and ATZin9_1G70640 and ATZin9_2G15290 and ATZin9_2G30920 and ATZin9_3G30300 and ATZin9_4G14790 and ATZin9_5G64690. KEGG R09503.
- 2 H2O, water [chloroplast] + 4 H+, proton [chloroplast] + 4 Photon [chloroplast] + 2 Plastoquinone-9 [chloroplast] -> O2, oxygen [chloroplast] + 4 H+, proton [thylakoidLumen] + 2 Plastoquinol-9 [chloroplast]. photosystem II (EC 1.10.3.9), encoded by ATZin9_CG10140 and ATZin9_CG10200 and ATZin9_CG10790 and ATZin9_CG10870 and AtCg00070 and AtCg00080 and AtCg00220 and AtCg00270 and AtCg00300 and AtCg00550 and AtCg00560 and AtCg00570 and AtCg00580 and AtCg00690 and AtCg00700 and ATZin9_1G15510 and ATZin9_1G42340 and ATZin9_1G59980 and ATZin9_1G70640 and ATZin9_2G15290 and ATZin9_2G30920 and ATZin9_3G30300 and ATZin9_4G14790 and ATZin9_5G64690. KEGG R09503.
- 2 H2O, water [chloroplast] + 4 H+, proton [chloroplast] + 4 Photon [chloroplast] + 2 Plastoquinone-9 [chloroplast] -> O2, oxygen [chloroplast] + 4 H+, proton [thylakoidLumen] + 2 Plastoquinol-9 [chloroplast]. photosystem II (EC 1.10.3.9), encoded by ATZin9_CG10440 and ATZin9_CG10540 and ATZin9_CG10940 and ATZin9_CG11140 and AtCg00070 and AtCg00080 and AtCg00220 and AtCg00270 and AtCg00300 and AtCg00550 and AtCg00560 and AtCg00570 and AtCg00580 and AtCg00690 and AtCg00700 and ATZin9_1G15510 and ATZin9_1G42340 and ATZin9_1G59980 and ATZin9_1G70640 and ATZin9_2G15290 and ATZin9_2G30920 and ATZin9_3G30300 and ATZin9_4G28790 and ATZin9_5G64690. KEGG R09503.
- 2 H2O, water [chloroplast] + 4 H+, proton [chloroplast] + 4 Photon [chloroplast] + 2 Plastoquinone-9 [chloroplast] -> O2, oxygen [chloroplast] + 4 H+, proton [thylakoidLumen] + 2 Plastoquinol-9 [chloroplast]. photosystem II (EC 1.10.3.9), encoded by ATZin9_CG10200 and ATZin9_CG10320 and ATZin9_CG10330 and ATZin9_CG11140 and AtCg00070 and AtCg00080 and AtCg00220 and AtCg00270 and AtCg00300 and AtCg00550 and AtCg00560 and AtCg00570 and AtCg00580 and AtCg00690 and AtCg00700 and ATZin9_1G15510 and ATZin9_1G42340 and ATZin9_1G59980 and ATZin9_1G70640 and ATZin9_2G15290 and ATZin9_2G30920 and ATZin9_3G30300 and ATZin9_4G14790 and ATZin9_5G64690. KEGG R09503.
- 2 H2O, water [chloroplast] + 4 H+, proton [chloroplast] + 4 Photon [chloroplast] + 2 Plastoquinone-9 [chloroplast] -> O2, oxygen [chloroplast] + 4 H+, proton [thylakoidLumen] + 2 Plastoquinol-9 [chloroplast]. photosystem II (EC 1.10.3.9), encoded by ATZin9_CG10140 and ATZin9_CG10440 and ATZin9_CG10550 and ATZin9_CG10860 and AtCg00070 and AtCg00080 and AtCg00220 and AtCg00270 and AtCg00300 and AtCg00550 and AtCg00560 and AtCg00570 and AtCg00580 and AtCg00690 and AtCg00700 and ATZin9_1G15510 and ATZin9_1G42340 and ATZin9_1G59980 and ATZin9_1G70640 and ATZin9_2G15290 and ATZin9_2G30920 and ATZin9_3G30300 and ATZin9_4G14790 and ATZin9_5G64690. KEGG R09503.
- 2 H2O, water [chloroplast] + 4 H+, proton [chloroplast] + 4 Photon [chloroplast] + 2 Plastoquinone-9 [chloroplast] -> O2, oxygen [chloroplast] + 4 H+, proton [thylakoidLumen] + 2 Plastoquinol-9 [chloroplast]. photosystem II (EC 1.10.3.9), encoded by ATZin9_CG10140 and ATZin9_CG10440 and ATZin9_CG10540 and ATZin9_CG10870 and AtCg00070 and AtCg00080 and AtCg00220 and AtCg00270 and AtCg00300 and AtCg00550 and AtCg00560 and AtCg00570 and AtCg00580 and AtCg00690 and AtCg00700 and ATZin9_1G15510 and ATZin9_1G42340 and ATZin9_1G59980 and ATZin9_1G70640 and ATZin9_2G15290 and ATZin9_2G30920 and ATZin9_3G30300 and ATZin9_4G14790 and ATZin9_5G64690. KEGG R09503.
- 2 H2O, water [chloroplast] + 4 H+, proton [chloroplast] + 4 Photon [chloroplast] + 2 Plastoquinone-9 [chloroplast] -> O2, oxygen [chloroplast] + 4 H+, proton [thylakoidLumen] + 2 Plastoquinol-9 [chloroplast]. photosystem II (EC 1.10.3.9), encoded by ATZin9_CG10040 and ATZin9_CG10200 and ATZin9_CG10860 and ATZin9_CG10870 and AtCg00070 and AtCg00080 and AtCg00220 and AtCg00270 and AtCg00300 and AtCg00550 and AtCg00560 and AtCg00570 and AtCg00580 and AtCg00690 and AtCg00700 and ATZin9_1G15510 and ATZin9_1G42340 and ATZin9_1G59980 and ATZin9_1G70640 and ATZin9_2G15290 and ATZin9_2G30920 and ATZin9_3G30300 and ATZin9_4G14790 and ATZin9_5G64690. KEGG R09503.
- 2 H2O, water [chloroplast] + 4 H+, proton [chloroplast] + 4 Photon [chloroplast] + 2 Plastoquinone-9 [chloroplast] -> O2, oxygen [chloroplast] + 4 H+, proton [thylakoidLumen] + 2 Plastoquinol-9 [chloroplast]. photosystem II (EC 1.10.3.9), encoded by ATZin9_CG10040 and ATZin9_CG10200 and ATZin9_CG10800 and ATZin9_CG10930 and AtCg00070 and AtCg00080 and AtCg00220 and AtCg00270 and AtCg00300 and AtCg00550 and AtCg00560 and AtCg00570 and AtCg00580 and AtCg00690 and AtCg00700 and ATZin9_1G15510 and ATZin9_1G42340 and ATZin9_1G59980 and ATZin9_1G70640 and ATZin9_2G15290 and ATZin9_2G30920 and ATZin9_3G30300 and ATZin9_4G14790 and ATZin9_5G64690. KEGG R09503.
- 2 H2O, water [chloroplast] + 4 H+, proton [chloroplast] + 4 Photon [chloroplast] + 2 Plastoquinone-9 [chloroplast] -> O2, oxygen [chloroplast] + 4 H+, proton [thylakoidLumen] + 2 Plastoquinol-9 [chloroplast]. photosystem II (EC 1.10.3.9), encoded by ATZin9_CG10040 and ATZin9_CG10200 and ATZin9_CG10790 and ATZin9_CG10940 and AtCg00070 and AtCg00080 and AtCg00220 and AtCg00270 and AtCg00300 and AtCg00550 and AtCg00560 and AtCg00570 and AtCg00580 and AtCg00690 and AtCg00700 and ATZin9_1G15510 and ATZin9_1G42340 and ATZin9_1G59980 and ATZin9_1G70640 and ATZin9_2G15290 and ATZin9_2G30920 and ATZin9_3G30300 and ATZin9_4G14790 and ATZin9_5G64690. KEGG R09503.
- 2 H2O, water [chloroplast] + 4 H+, proton [chloroplast] + 4 Photon [chloroplast] + 2 Plastoquinone-9 [chloroplast] -> O2, oxygen [chloroplast] + 4 H+, proton [thylakoidLumen] + 2 Plastoquinol-9 [chloroplast]. photosystem II (EC 1.10.3.9), encoded by ATZin9_CG10040 and ATZin9_CG10440 and ATZin9_CG10550 and ATZin9_CG10930 and AtCg00070 and AtCg00080 and AtCg00220 and AtCg00270 and AtCg00300 and AtCg00550 and AtCg00560 and AtCg00570 and AtCg00580 and AtCg00690 and AtCg00700 and ATZin9_1G15510 and ATZin9_1G42340 and ATZin9_1G59980 and ATZin9_1G70640 and ATZin9_2G15290 and ATZin9_2G30920 and ATZin9_3G30300 and ATZin9_4G14790 and ATZin9_5G64690. KEGG R09503.
- 2 H2O, water [chloroplast] + 4 H+, proton [chloroplast] + 4 Photon [chloroplast] + 2 Plastoquinone-9 [chloroplast] -> O2, oxygen [chloroplast] + 4 H+, proton [thylakoidLumen] + 2 Plastoquinol-9 [chloroplast]. photosystem II (EC 1.10.3.9), encoded by ATZin9_CG10040 and ATZin9_CG10440 and ATZin9_CG10540 and ATZin9_CG10940 and AtCg00070 and AtCg00080 and AtCg00220 and AtCg00270 and AtCg00300 and AtCg00550 and AtCg00560 and AtCg00570 and AtCg00580 and AtCg00690 and AtCg00700 and ATZin9_1G15510 and ATZin9_1G42340 and ATZin9_1G59980 and ATZin9_1G70640 and ATZin9_2G15290 and ATZin9_2G30920 and ATZin9_3G30300 and ATZin9_4G14790 and ATZin9_5G64690. KEGG R09503.
- 2 H2O, water [chloroplast] + 4 H+, proton [chloroplast] + 4 Photon [chloroplast] + 2 Plastoquinone-9 [chloroplast] -> O2, oxygen [chloroplast] + 4 H+, proton [thylakoidLumen] + 2 Plastoquinol-9 [chloroplast]. photosystem II (EC 1.10.3.9), encoded by ATZin9_CG10140 and ATZin9_CG10200 and ATZin9_CG10790 and ATZin9_CG10800 and AtCg00070 and AtCg00080 and AtCg00220 and AtCg00270 and AtCg00300 and AtCg00550 and AtCg00560 and AtCg00570 and AtCg00580 and AtCg00690 and AtCg00700 and ATZin9_1G15510 and ATZin9_1G42340 and ATZin9_1G59980 and ATZin9_1G70640 and ATZin9_2G15290 and ATZin9_2G30920 and ATZin9_3G30300 and ATZin9_4G14790 and ATZin9_5G64690. KEGG R09503.
- 2 H2O, water [chloroplast] + 4 H+, proton [chloroplast] + 4 Photon [chloroplast] + 2 Plastoquinone-9 [chloroplast] -> O2, oxygen [chloroplast] + 4 H+, proton [thylakoidLumen] + 2 Plastoquinol-9 [chloroplast]. photosystem II (EC 1.10.3.9), encoded by ATZin9_CG10140 and ATZin9_CG10440 and ATZin9_CG10550 and ATZin9_CG10790 and AtCg00070 and AtCg00080 and AtCg00220 and AtCg00270 and AtCg00300 and AtCg00550 and AtCg00560 and AtCg00570 and AtCg00580 and AtCg00690 and AtCg00700 and ATZin9_1G15510 and ATZin9_1G42340 and ATZin9_1G59980 and ATZin9_1G70640 and ATZin9_2G15290 and ATZin9_2G30920 and ATZin9_3G30300 and ATZin9_4G14790 and ATZin9_5G64690. KEGG R09503.
- 2 H2O, water [chloroplast] + 4 H+, proton [chloroplast] + 4 Photon [chloroplast] + 2 Plastoquinone-9 [chloroplast] -> O2, oxygen [chloroplast] + 4 H+, proton [thylakoidLumen] + 2 Plastoquinol-9 [chloroplast]. photosystem II (EC 1.10.3.9), encoded by ATZin9_CG10200 and ATZin9_CG10800 and ATZin9_CG10860 and ATZin9_CG11200 and AtCg00070 and AtCg00080 and AtCg00220 and AtCg00270 and AtCg00300 and AtCg00550 and AtCg00560 and AtCg00570 and AtCg00580 and AtCg00690 and AtCg00700 and ATZin9_1G15510 and ATZin9_1G42340 and ATZin9_1G59980 and ATZin9_1G70640 and ATZin9_2G15290 and ATZin9_2G30920 and ATZin9_3G30300 and ATZin9_4G28790 and ATZin9_5G64690. KEGG R09503.
- 2 H2O, water [chloroplast] + 4 H+, proton [chloroplast] + 4 Photon [chloroplast] + 2 Plastoquinone-9 [chloroplast] -> O2, oxygen [chloroplast] + 4 H+, proton [thylakoidLumen] + 2 Plastoquinol-9 [chloroplast]. photosystem II (EC 1.10.3.9), encoded by ATZin9_CG10140 and ATZin9_CG10440 and ATZin9_CG10540 and ATZin9_CG10800 and AtCg00070 and AtCg00080 and AtCg00220 and AtCg00270 and AtCg00300 and AtCg00550 and AtCg00560 and AtCg00570 and AtCg00580 and AtCg00690 and AtCg00700 and ATZin9_1G15510 and ATZin9_1G42340 and ATZin9_1G59980 and ATZin9_1G70640 and ATZin9_2G15290 and ATZin9_2G30920 and ATZin9_3G30300 and ATZin9_4G14790 and ATZin9_5G64690. KEGG R09503.
- 2 H2O, water [chloroplast] + 4 H+, proton [chloroplast] + 4 Photon [chloroplast] + 2 Plastoquinone-9 [chloroplast] -> O2, oxygen [chloroplast] + 4 H+, proton [thylakoidLumen] + 2 Plastoquinol-9 [chloroplast]. photosystem II (EC 1.10.3.9), encoded by ATZin9_CG10040 and ATZin9_CG10200 and ATZin9_CG10800 and ATZin9_CG10860 and AtCg00070 and AtCg00080 and AtCg00220 and AtCg00270 and AtCg00300 and AtCg00550 and AtCg00560 and AtCg00570 and AtCg00580 and AtCg00690 and AtCg00700 and ATZin9_1G15510 and ATZin9_1G42340 and ATZin9_1G59980 and ATZin9_1G70640 and ATZin9_2G15290 and ATZin9_2G30920 and ATZin9_3G30300 and ATZin9_4G14790 and ATZin9_5G64690. KEGG R09503.
- 2 H2O, water [chloroplast] + 4 H+, proton [chloroplast] + 4 Photon [chloroplast] + 2 Plastoquinone-9 [chloroplast] -> O2, oxygen [chloroplast] + 4 H+, proton [thylakoidLumen] + 2 Plastoquinol-9 [chloroplast]. photosystem II (EC 1.10.3.9), encoded by ATZin9_CG10040 and ATZin9_CG10200 and ATZin9_CG10790 and ATZin9_CG10870 and AtCg00070 and AtCg00080 and AtCg00220 and AtCg00270 and AtCg00300 and AtCg00550 and AtCg00560 and AtCg00570 and AtCg00580 and AtCg00690 and AtCg00700 and ATZin9_1G15510 and ATZin9_1G42340 and ATZin9_1G59980 and ATZin9_1G70640 and ATZin9_2G15290 and ATZin9_2G30920 and ATZin9_3G30300 and ATZin9_4G14790 and ATZin9_5G64690. KEGG R09503.
- 2 H2O, water [chloroplast] + 4 H+, proton [chloroplast] + 4 Photon [chloroplast] + 2 Plastoquinone-9 [chloroplast] -> O2, oxygen [chloroplast] + 4 H+, proton [thylakoidLumen] + 2 Plastoquinol-9 [chloroplast]. photosystem II (EC 1.10.3.9), encoded by ATZin9_CG10040 and ATZin9_CG10440 and ATZin9_CG10550 and ATZin9_CG10860 and AtCg00070 and AtCg00080 and AtCg00220 and AtCg00270 and AtCg00300 and AtCg00550 and AtCg00560 and AtCg00570 and AtCg00580 and AtCg00690 and AtCg00700 and ATZin9_1G15510 and ATZin9_1G42340 and ATZin9_1G59980 and ATZin9_1G70640 and ATZin9_2G15290 and ATZin9_2G30920 and ATZin9_3G30300 and ATZin9_4G14790 and ATZin9_5G64690. KEGG R09503.
- 2 H2O, water [chloroplast] + 4 H+, proton [chloroplast] + 4 Photon [chloroplast] + 2 Plastoquinone-9 [chloroplast] -> O2, oxygen [chloroplast] + 4 H+, proton [thylakoidLumen] + 2 Plastoquinol-9 [chloroplast]. photosystem II (EC 1.10.3.9), encoded by ATZin9_CG10040 and ATZin9_CG10440 and ATZin9_CG10540 and ATZin9_CG10870 and AtCg00070 and AtCg00080 and AtCg00220 and AtCg00270 and AtCg00300 and AtCg00550 and AtCg00560 and AtCg00570 and AtCg00580 and AtCg00690 and AtCg00700 and ATZin9_1G15510 and ATZin9_1G42340 and ATZin9_1G59980 and ATZin9_1G70640 and ATZin9_2G15290 and ATZin9_2G30920 and ATZin9_3G30300 and ATZin9_4G14790 and ATZin9_5G64690. KEGG R09503.
- 2 H2O, water [chloroplast] + 4 H+, proton [chloroplast] + 4 Photon [chloroplast] + 2 Plastoquinone-9 [chloroplast] -> O2, oxygen [chloroplast] + 4 H+, proton [thylakoidLumen] + 2 Plastoquinol-9 [chloroplast]. photosystem II (EC 1.10.3.9), encoded by ATZin9_CG10140 and ATZin9_CG10330 and ATZin9_CG10440 and ATZin9_CG10930 and AtCg00070 and AtCg00080 and AtCg00220 and AtCg00270 and AtCg00300 and AtCg00550 and AtCg00560 and AtCg00570 and AtCg00580 and AtCg00690 and AtCg00700 and ATZin9_1G15510 and ATZin9_1G42340 and ATZin9_1G59980 and ATZin9_1G70640 and ATZin9_2G15290 and ATZin9_2G30920 and ATZin9_3G30300 and ATZin9_4G14790 and ATZin9_5G64690. KEGG R09503.
- 2 H2O, water [chloroplast] + 4 H+, proton [chloroplast] + 4 Photon [chloroplast] + 2 Plastoquinone-9 [chloroplast] -> O2, oxygen [chloroplast] + 4 H+, proton [thylakoidLumen] + 2 Plastoquinol-9 [chloroplast]. photosystem II (EC 1.10.3.9), encoded by ATZin9_CG10140 and ATZin9_CG10320 and ATZin9_CG10440 and ATZin9_CG10940 and AtCg00070 and AtCg00080 and AtCg00220 and AtCg00270 and AtCg00300 and AtCg00550 and AtCg00560 and AtCg00570 and AtCg00580 and AtCg00690 and AtCg00700 and ATZin9_1G15510 and ATZin9_1G42340 and ATZin9_1G59980 and ATZin9_1G70640 and ATZin9_2G15290 and ATZin9_2G30920 and ATZin9_3G30300 and ATZin9_4G14790 and ATZin9_5G64690. KEGG R09503.
- 2 H2O, water [chloroplast] + 4 H+, proton [chloroplast] + 4 Photon [chloroplast] + 2 Plastoquinone-9 [chloroplast] -> O2, oxygen [chloroplast] + 4 H+, proton [thylakoidLumen] + 2 Plastoquinol-9 [chloroplast]. photosystem II (EC 1.10.3.9), encoded by ATZin9_CG10040 and ATZin9_CG10200 and ATZin9_CG10790 and ATZin9_CG10800 and AtCg00070 and AtCg00080 and AtCg00220 and AtCg00270 and AtCg00300 and AtCg00550 and AtCg00560 and AtCg00570 and AtCg00580 and AtCg00690 and AtCg00700 and ATZin9_1G15510 and ATZin9_1G42340 and ATZin9_1G59980 and ATZin9_1G70640 and ATZin9_2G15290 and ATZin9_2G30920 and ATZin9_3G30300 and ATZin9_4G14790 and ATZin9_5G64690. KEGG R09503.
- 2 H2O, water [chloroplast] + 4 H+, proton [chloroplast] + 4 Photon [chloroplast] + 2 Plastoquinone-9 [chloroplast] -> O2, oxygen [chloroplast] + 4 H+, proton [thylakoidLumen] + 2 Plastoquinol-9 [chloroplast]. photosystem II (EC 1.10.3.9), encoded by ATZin9_CG10140 and ATZin9_CG10200 and ATZin9_CG10550 and ATZin9_CG10930 and AtCg00070 and AtCg00080 and AtCg00220 and AtCg00270 and AtCg00300 and AtCg00550 and AtCg00560 and AtCg00570 and AtCg00580 and AtCg00690 and AtCg00700 and ATZin9_1G15510 and ATZin9_1G42340 and ATZin9_1G59980 and ATZin9_1G70640 and ATZin9_2G15290 and ATZin9_2G30920 and ATZin9_3G30300 and ATZin9_4G14790 and ATZin9_5G64690. KEGG R09503.
- 2 H2O, water [chloroplast] + 4 H+, proton [chloroplast] + 4 Photon [chloroplast] + 2 Plastoquinone-9 [chloroplast] -> O2, oxygen [chloroplast] + 4 H+, proton [thylakoidLumen] + 2 Plastoquinol-9 [chloroplast]. photosystem II (EC 1.10.3.9), encoded by ATZin9_CG10140 and ATZin9_CG10200 and ATZin9_CG10540 and ATZin9_CG10940 and AtCg00070 and AtCg00080 and AtCg00220 and AtCg00270 and AtCg00300 and AtCg00550 and AtCg00560 and AtCg00570 and AtCg00580 and AtCg00690 and AtCg00700 and ATZin9_1G15510 and ATZin9_1G42340 and ATZin9_1G59980 and ATZin9_1G70640 and ATZin9_2G15290 and ATZin9_2G30920 and ATZin9_3G30300 and ATZin9_4G14790 and ATZin9_5G64690. KEGG R09503.
- 2 H2O, water [chloroplast] + 4 H+, proton [chloroplast] + 4 Photon [chloroplast] + 2 Plastoquinone-9 [chloroplast] -> O2, oxygen [chloroplast] + 4 H+, proton [thylakoidLumen] + 2 Plastoquinol-9 [chloroplast]. photosystem II (EC 1.10.3.9), encoded by ATZin9_CG10200 and ATZin9_CG10790 and ATZin9_CG10870 and ATZin9_CG11200 and AtCg00070 and AtCg00080 and AtCg00220 and AtCg00270 and AtCg00300 and AtCg00550 and AtCg00560 and AtCg00570 and AtCg00580 and AtCg00690 and AtCg00700 and ATZin9_1G15510 and ATZin9_1G42340 and ATZin9_1G59980 and ATZin9_1G70640 and ATZin9_2G15290 and ATZin9_2G30920 and ATZin9_3G30300 and ATZin9_4G28790 and ATZin9_5G64690. KEGG R09503.
- 2 H2O, water [chloroplast] + 4 H+, proton [chloroplast] + 4 Photon [chloroplast] + 2 Plastoquinone-9 [chloroplast] -> O2, oxygen [chloroplast] + 4 H+, proton [thylakoidLumen] + 2 Plastoquinol-9 [chloroplast]. photosystem II (EC 1.10.3.9), encoded by ATZin9_CG10040 and ATZin9_CG10440 and ATZin9_CG10550 and ATZin9_CG10790 and AtCg00070 and AtCg00080 and AtCg00220 and AtCg00270 and AtCg00300 and AtCg00550 and AtCg00560 and AtCg00570 and AtCg00580 and AtCg00690 and AtCg00700 and ATZin9_1G15510 and ATZin9_1G42340 and ATZin9_1G59980 and ATZin9_1G70640 and ATZin9_2G15290 and ATZin9_2G30920 and ATZin9_3G30300 and ATZin9_4G14790 and ATZin9_5G64690. KEGG R09503.
- 2 H2O, water [chloroplast] + 4 H+, proton [chloroplast] + 4 Photon [chloroplast] + 2 Plastoquinone-9 [chloroplast] -> O2, oxygen [chloroplast] + 4 H+, proton [thylakoidLumen] + 2 Plastoquinol-9 [chloroplast]. photosystem II (EC 1.10.3.9), encoded by ATZin9_CG10040 and ATZin9_CG10440 and ATZin9_CG10540 and ATZin9_CG10800 and AtCg00070 and AtCg00080 and AtCg00220 and AtCg00270 and AtCg00300 and AtCg00550 and AtCg00560 and AtCg00570 and AtCg00580 and AtCg00690 and AtCg00700 and ATZin9_1G15510 and ATZin9_1G42340 and ATZin9_1G59980 and ATZin9_1G70640 and ATZin9_2G15290 and ATZin9_2G30920 and ATZin9_3G30300 and ATZin9_4G14790 and ATZin9_5G64690. KEGG R09503.
- 2 H2O, water [chloroplast] + 4 H+, proton [chloroplast] + 4 Photon [chloroplast] + 2 Plastoquinone-9 [chloroplast] -> O2, oxygen [chloroplast] + 4 H+, proton [thylakoidLumen] + 2 Plastoquinol-9 [chloroplast]. photosystem II (EC 1.10.3.9), encoded by ATZin9_CG10140 and ATZin9_CG10330 and ATZin9_CG10440 and ATZin9_CG10860 and AtCg00070 and AtCg00080 and AtCg00220 and AtCg00270 and AtCg00300 and AtCg00550 and AtCg00560 and AtCg00570 and AtCg00580 and AtCg00690 and AtCg00700 and ATZin9_1G15510 and ATZin9_1G42340 and ATZin9_1G59980 and ATZin9_1G70640 and ATZin9_2G15290 and ATZin9_2G30920 and ATZin9_3G30300 and ATZin9_4G14790 and ATZin9_5G64690. KEGG R09503.
- 2 H2O, water [chloroplast] + 4 H+, proton [chloroplast] + 4 Photon [chloroplast] + 2 Plastoquinone-9 [chloroplast] -> O2, oxygen [chloroplast] + 4 H+, proton [thylakoidLumen] + 2 Plastoquinol-9 [chloroplast]. photosystem II (EC 1.10.3.9), encoded by ATZin9_CG10140 and ATZin9_CG10320 and ATZin9_CG10440 and ATZin9_CG10870 and AtCg00070 and AtCg00080 and AtCg00220 and AtCg00270 and AtCg00300 and AtCg00550 and AtCg00560 and AtCg00570 and AtCg00580 and AtCg00690 and AtCg00700 and ATZin9_1G15510 and ATZin9_1G42340 and ATZin9_1G59980 and ATZin9_1G70640 and ATZin9_2G15290 and ATZin9_2G30920 and ATZin9_3G30300 and ATZin9_4G14790 and ATZin9_5G64690. KEGG R09503.
- 2 H2O, water [chloroplast] + 4 H+, proton [chloroplast] + 4 Photon [chloroplast] + 2 Plastoquinone-9 [chloroplast] -> O2, oxygen [chloroplast] + 4 H+, proton [thylakoidLumen] + 2 Plastoquinol-9 [chloroplast]. photosystem II (EC 1.10.3.9), encoded by ATZin9_CG10140 and ATZin9_CG10200 and ATZin9_CG10550 and ATZin9_CG10860 and AtCg00070 and AtCg00080 and AtCg00220 and AtCg00270 and AtCg00300 and AtCg00550 and AtCg00560 and AtCg00570 and AtCg00580 and AtCg00690 and AtCg00700 and ATZin9_1G15510 and ATZin9_1G42340 and ATZin9_1G59980 and ATZin9_1G70640 and ATZin9_2G15290 and ATZin9_2G30920 and ATZin9_3G30300 and ATZin9_4G14790 and ATZin9_5G64690. KEGG R09503.
- 2 H2O, water [chloroplast] + 4 H+, proton [chloroplast] + 4 Photon [chloroplast] + 2 Plastoquinone-9 [chloroplast] -> O2, oxygen [chloroplast] + 4 H+, proton [thylakoidLumen] + 2 Plastoquinol-9 [chloroplast]. photosystem II (EC 1.10.3.9), encoded by ATZin9_CG10140 and ATZin9_CG10200 and ATZin9_CG10540 and ATZin9_CG10870 and AtCg00070 and AtCg00080 and AtCg00220 and AtCg00270 and AtCg00300 and AtCg00550 and AtCg00560 and AtCg00570 and AtCg00580 and AtCg00690 and AtCg00700 and ATZin9_1G15510 and ATZin9_1G42340 and ATZin9_1G59980 and ATZin9_1G70640 and ATZin9_2G15290 and ATZin9_2G30920 and ATZin9_3G30300 and ATZin9_4G14790 and ATZin9_5G64690. KEGG R09503.
- 2 H2O, water [chloroplast] + 4 H+, proton [chloroplast] + 4 Photon [chloroplast] + 2 Plastoquinone-9 [chloroplast] -> O2, oxygen [chloroplast] + 4 H+, proton [thylakoidLumen] + 2 Plastoquinol-9 [chloroplast]. photosystem II (EC 1.10.3.9), encoded by ATZin9_CG10040 and ATZin9_CG10330 and ATZin9_CG10440 and ATZin9_CG10930 and AtCg00070 and AtCg00080 and AtCg00220 and AtCg00270 and AtCg00300 and AtCg00550 and AtCg00560 and AtCg00570 and AtCg00580 and AtCg00690 and AtCg00700 and ATZin9_1G15510 and ATZin9_1G42340 and ATZin9_1G59980 and ATZin9_1G70640 and ATZin9_2G15290 and ATZin9_2G30920 and ATZin9_3G30300 and ATZin9_4G14790 and ATZin9_5G64690. KEGG R09503.
- 2 H2O, water [chloroplast] + 4 H+, proton [chloroplast] + 4 Photon [chloroplast] + 2 Plastoquinone-9 [chloroplast] -> O2, oxygen [chloroplast] + 4 H+, proton [thylakoidLumen] + 2 Plastoquinol-9 [chloroplast]. photosystem II (EC 1.10.3.9), encoded by ATZin9_CG10040 and ATZin9_CG10320 and ATZin9_CG10440 and ATZin9_CG10940 and AtCg00070 and AtCg00080 and AtCg00220 and AtCg00270 and AtCg00300 and AtCg00550 and AtCg00560 and AtCg00570 and AtCg00580 and AtCg00690 and AtCg00700 and ATZin9_1G15510 and ATZin9_1G42340 and ATZin9_1G59980 and ATZin9_1G70640 and ATZin9_2G15290 and ATZin9_2G30920 and ATZin9_3G30300 and ATZin9_4G14790 and ATZin9_5G64690. KEGG R09503.
- 2 H2O, water [chloroplast] + 4 H+, proton [chloroplast] + 4 Photon [chloroplast] + 2 Plastoquinone-9 [chloroplast] -> O2, oxygen [chloroplast] + 4 H+, proton [thylakoidLumen] + 2 Plastoquinol-9 [chloroplast]. photosystem II (EC 1.10.3.9), encoded by ATZin9_CG10040 and ATZin9_CG10200 and ATZin9_CG10550 and ATZin9_CG10930 and AtCg00070 and AtCg00080 and AtCg00220 and AtCg00270 and AtCg00300 and AtCg00550 and AtCg00560 and AtCg00570 and AtCg00580 and AtCg00690 and AtCg00700 and ATZin9_1G15510 and ATZin9_1G42340 and ATZin9_1G59980 and ATZin9_1G70640 and ATZin9_2G15290 and ATZin9_2G30920 and ATZin9_3G30300 and ATZin9_4G14790 and ATZin9_5G64690. KEGG R09503.
- 2 H2O, water [chloroplast] + 4 H+, proton [chloroplast] + 4 Photon [chloroplast] + 2 Plastoquinone-9 [chloroplast] -> O2, oxygen [chloroplast] + 4 H+, proton [thylakoidLumen] + 2 Plastoquinol-9 [chloroplast]. photosystem II (EC 1.10.3.9), encoded by ATZin9_CG10040 and ATZin9_CG10200 and ATZin9_CG10540 and ATZin9_CG10940 and AtCg00070 and AtCg00080 and AtCg00220 and AtCg00270 and AtCg00300 and AtCg00550 and AtCg00560 and AtCg00570 and AtCg00580 and AtCg00690 and AtCg00700 and ATZin9_1G15510 and ATZin9_1G42340 and ATZin9_1G59980 and ATZin9_1G70640 and ATZin9_2G15290 and ATZin9_2G30920 and ATZin9_3G30300 and ATZin9_4G14790 and ATZin9_5G64690. KEGG R09503.
- 2 H2O, water [chloroplast] + 4 H+, proton [chloroplast] + 4 Photon [chloroplast] + 2 Plastoquinone-9 [chloroplast] -> O2, oxygen [chloroplast] + 4 H+, proton [thylakoidLumen] + 2 Plastoquinol-9 [chloroplast]. photosystem II (EC 1.10.3.9), encoded by ATZin9_CG10440 and ATZin9_CG10550 and ATZin9_CG10860 and ATZin9_CG11200 and AtCg00070 and AtCg00080 and AtCg00220 and AtCg00270 and AtCg00300 and AtCg00550 and AtCg00560 and AtCg00570 and AtCg00580 and AtCg00690 and AtCg00700 and ATZin9_1G15510 and ATZin9_1G42340 and ATZin9_1G59980 and ATZin9_1G70640 and ATZin9_2G15290 and ATZin9_2G30920 and ATZin9_3G30300 and ATZin9_4G28790 and ATZin9_5G64690. KEGG R09503.
- 2 H2O, water [chloroplast] + 4 H+, proton [chloroplast] + 4 Photon [chloroplast] + 2 Plastoquinone-9 [chloroplast] -> O2, oxygen [chloroplast] + 4 H+, proton [thylakoidLumen] + 2 Plastoquinol-9 [chloroplast]. photosystem II (EC 1.10.3.9), encoded by ATZin9_CG10140 and ATZin9_CG10330 and ATZin9_CG10440 and ATZin9_CG10790 and AtCg00070 and AtCg00080 and AtCg00220 and AtCg00270 and AtCg00300 and AtCg00550 and AtCg00560 and AtCg00570 and AtCg00580 and AtCg00690 and AtCg00700 and ATZin9_1G15510 and ATZin9_1G42340 and ATZin9_1G59980 and ATZin9_1G70640 and ATZin9_2G15290 and ATZin9_2G30920 and ATZin9_3G30300 and ATZin9_4G14790 and ATZin9_5G64690. KEGG R09503.
- 2 H2O, water [chloroplast] + 4 H+, proton [chloroplast] + 4 Photon [chloroplast] + 2 Plastoquinone-9 [chloroplast] -> O2, oxygen [chloroplast] + 4 H+, proton [thylakoidLumen] + 2 Plastoquinol-9 [chloroplast]. photosystem II (EC 1.10.3.9), encoded by ATZin9_CG10140 and ATZin9_CG10320 and ATZin9_CG10440 and ATZin9_CG10800 and AtCg00070 and AtCg00080 and AtCg00220 and AtCg00270 and AtCg00300 and AtCg00550 and AtCg00560 and AtCg00570 and AtCg00580 and AtCg00690 and AtCg00700 and ATZin9_1G15510 and ATZin9_1G42340 and ATZin9_1G59980 and ATZin9_1G70640 and ATZin9_2G15290 and ATZin9_2G30920 and ATZin9_3G30300 and ATZin9_4G14790 and ATZin9_5G64690. KEGG R09503.
- 2 H2O, water [chloroplast] + 4 H+, proton [chloroplast] + 4 Photon [chloroplast] + 2 Plastoquinone-9 [chloroplast] -> O2, oxygen [chloroplast] + 4 H+, proton [thylakoidLumen] + 2 Plastoquinol-9 [chloroplast]. photosystem II (EC 1.10.3.9), encoded by ATZin9_CG10140 and ATZin9_CG10200 and ATZin9_CG10550 and ATZin9_CG10790 and AtCg00070 and AtCg00080 and AtCg00220 and AtCg00270 and AtCg00300 and AtCg00550 and AtCg00560 and AtCg00570 and AtCg00580 and AtCg00690 and AtCg00700 and ATZin9_1G15510 and ATZin9_1G42340 and ATZin9_1G59980 and ATZin9_1G70640 and ATZin9_2G15290 and ATZin9_2G30920 and ATZin9_3G30300 and ATZin9_4G14790 and ATZin9_5G64690. KEGG R09503.
- 2 H2O, water [chloroplast] + 4 H+, proton [chloroplast] + 4 Photon [chloroplast] + 2 Plastoquinone-9 [chloroplast] -> O2, oxygen [chloroplast] + 4 H+, proton [thylakoidLumen] + 2 Plastoquinol-9 [chloroplast]. photosystem II (EC 1.10.3.9), encoded by ATZin9_CG10140 and ATZin9_CG10200 and ATZin9_CG10540 and ATZin9_CG10800 and AtCg00070 and AtCg00080 and AtCg00220 and AtCg00270 and AtCg00300 and AtCg00550 and AtCg00560 and AtCg00570 and AtCg00580 and AtCg00690 and AtCg00700 and ATZin9_1G15510 and ATZin9_1G42340 and ATZin9_1G59980 and ATZin9_1G70640 and ATZin9_2G15290 and ATZin9_2G30920 and ATZin9_3G30300 and ATZin9_4G14790 and ATZin9_5G64690. KEGG R09503.
- 2 H2O, water [chloroplast] + 4 H+, proton [chloroplast] + 4 Photon [chloroplast] + 2 Plastoquinone-9 [chloroplast] -> O2, oxygen [chloroplast] + 4 H+, proton [thylakoidLumen] + 2 Plastoquinol-9 [chloroplast]. photosystem II (EC 1.10.3.9), encoded by ATZin9_CG10140 and ATZin9_CG10440 and ATZin9_CG10540 and ATZin9_CG10550 and AtCg00070 and AtCg00080 and AtCg00220 and AtCg00270 and AtCg00300 and AtCg00550 and AtCg00560 and AtCg00570 and AtCg00580 and AtCg00690 and AtCg00700 and ATZin9_1G15510 and ATZin9_1G42340 and ATZin9_1G59980 and ATZin9_1G70640 and ATZin9_2G15290 and ATZin9_2G30920 and ATZin9_3G30300 and ATZin9_4G14790 and ATZin9_5G64690. KEGG R09503.
- 2 H2O, water [chloroplast] + 4 H+, proton [chloroplast] + 4 Photon [chloroplast] + 2 Plastoquinone-9 [chloroplast] -> O2, oxygen [chloroplast] + 4 H+, proton [thylakoidLumen] + 2 Plastoquinol-9 [chloroplast]. photosystem II (EC 1.10.3.9), encoded by ATZin9_CG10040 and ATZin9_CG10330 and ATZin9_CG10440 and ATZin9_CG10860 and AtCg00070 and AtCg00080 and AtCg00220 and AtCg00270 and AtCg00300 and AtCg00550 and AtCg00560 and AtCg00570 and AtCg00580 and AtCg00690 and AtCg00700 and ATZin9_1G15510 and ATZin9_1G42340 and ATZin9_1G59980 and ATZin9_1G70640 and ATZin9_2G15290 and ATZin9_2G30920 and ATZin9_3G30300 and ATZin9_4G14790 and ATZin9_5G64690. KEGG R09503.
- 2 H2O, water [chloroplast] + 4 H+, proton [chloroplast] + 4 Photon [chloroplast] + 2 Plastoquinone-9 [chloroplast] -> O2, oxygen [chloroplast] + 4 H+, proton [thylakoidLumen] + 2 Plastoquinol-9 [chloroplast]. photosystem II (EC 1.10.3.9), encoded by ATZin9_CG10040 and ATZin9_CG10320 and ATZin9_CG10440 and ATZin9_CG10870 and AtCg00070 and AtCg00080 and AtCg00220 and AtCg00270 and AtCg00300 and AtCg00550 and AtCg00560 and AtCg00570 and AtCg00580 and AtCg00690 and AtCg00700 and ATZin9_1G15510 and ATZin9_1G42340 and ATZin9_1G59980 and ATZin9_1G70640 and ATZin9_2G15290 and ATZin9_2G30920 and ATZin9_3G30300 and ATZin9_4G14790 and ATZin9_5G64690. KEGG R09503.
- 2 H2O, water [chloroplast] + 4 H+, proton [chloroplast] + 4 Photon [chloroplast] + 2 Plastoquinone-9 [chloroplast] -> O2, oxygen [chloroplast] + 4 H+, proton [thylakoidLumen] + 2 Plastoquinol-9 [chloroplast]. photosystem II (EC 1.10.3.9), encoded by ATZin9_CG10040 and ATZin9_CG10200 and ATZin9_CG10550 and ATZin9_CG10860 and AtCg00070 and AtCg00080 and AtCg00220 and AtCg00270 and AtCg00300 and AtCg00550 and AtCg00560 and AtCg00570 and AtCg00580 and AtCg00690 and AtCg00700 and ATZin9_1G15510 and ATZin9_1G42340 and ATZin9_1G59980 and ATZin9_1G70640 and ATZin9_2G15290 and ATZin9_2G30920 and ATZin9_3G30300 and ATZin9_4G14790 and ATZin9_5G64690. KEGG R09503.
- 2 H2O, water [chloroplast] + 4 H+, proton [chloroplast] + 4 Photon [chloroplast] + 2 Plastoquinone-9 [chloroplast] -> O2, oxygen [chloroplast] + 4 H+, proton [thylakoidLumen] + 2 Plastoquinol-9 [chloroplast]. photosystem II (EC 1.10.3.9), encoded by ATZin9_CG10040 and ATZin9_CG10200 and ATZin9_CG10540 and ATZin9_CG10870 and AtCg00070 and AtCg00080 and AtCg00220 and AtCg00270 and AtCg00300 and AtCg00550 and AtCg00560 and AtCg00570 and AtCg00580 and AtCg00690 and AtCg00700 and ATZin9_1G15510 and ATZin9_1G42340 and ATZin9_1G59980 and ATZin9_1G70640 and ATZin9_2G15290 and ATZin9_2G30920 and ATZin9_3G30300 and ATZin9_4G14790 and ATZin9_5G64690. KEGG R09503.
- 2 H2O, water [chloroplast] + 4 H+, proton [chloroplast] + 4 Photon [chloroplast] + 2 Plastoquinone-9 [chloroplast] -> O2, oxygen [chloroplast] + 4 H+, proton [thylakoidLumen] + 2 Plastoquinol-9 [chloroplast]. photosystem II (EC 1.10.3.9), encoded by ATZin9_CG10140 and ATZin9_CG10200 and ATZin9_CG10330 and ATZin9_CG10930 and AtCg00070 and AtCg00080 and AtCg00220 and AtCg00270 and AtCg00300 and AtCg00550 and AtCg00560 and AtCg00570 and AtCg00580 and AtCg00690 and AtCg00700 and ATZin9_1G15510 and ATZin9_1G42340 and ATZin9_1G59980 and ATZin9_1G70640 and ATZin9_2G15290 and ATZin9_2G30920 and ATZin9_3G30300 and ATZin9_4G14790 and ATZin9_5G64690. KEGG R09503.
- 2 H2O, water [chloroplast] + 4 H+, proton [chloroplast] + 4 Photon [chloroplast] + 2 Plastoquinone-9 [chloroplast] -> O2, oxygen [chloroplast] + 4 H+, proton [thylakoidLumen] + 2 Plastoquinol-9 [chloroplast]. photosystem II (EC 1.10.3.9), encoded by ATZin9_CG10440 and ATZin9_CG10540 and ATZin9_CG10870 and ATZin9_CG11200 and AtCg00070 and AtCg00080 and AtCg00220 and AtCg00270 and AtCg00300 and AtCg00550 and AtCg00560 and AtCg00570 and AtCg00580 and AtCg00690 and AtCg00700 and ATZin9_1G15510 and ATZin9_1G42340 and ATZin9_1G59980 and ATZin9_1G70640 and ATZin9_2G15290 and ATZin9_2G30920 and ATZin9_3G30300 and ATZin9_4G28790 and ATZin9_5G64690. KEGG R09503.
- 2 H2O, water [chloroplast] + 4 H+, proton [chloroplast] + 4 Photon [chloroplast] + 2 Plastoquinone-9 [chloroplast] -> O2, oxygen [chloroplast] + 4 H+, proton [thylakoidLumen] + 2 Plastoquinol-9 [chloroplast]. photosystem II (EC 1.10.3.9), encoded by ATZin9_CG10140 and ATZin9_CG10200 and ATZin9_CG10320 and ATZin9_CG10940 and AtCg00070 and AtCg00080 and AtCg00220 and AtCg00270 and AtCg00300 and AtCg00550 and AtCg00560 and AtCg00570 and AtCg00580 and AtCg00690 and AtCg00700 and ATZin9_1G15510 and ATZin9_1G42340 and ATZin9_1G59980 and ATZin9_1G70640 and ATZin9_2G15290 and ATZin9_2G30920 and ATZin9_3G30300 and ATZin9_4G14790 and ATZin9_5G64690. KEGG R09503.
- 2 H2O, water [chloroplast] + 4 H+, proton [chloroplast] + 4 Photon [chloroplast] + 2 Plastoquinone-9 [chloroplast] -> O2, oxygen [chloroplast] + 4 H+, proton [thylakoidLumen] + 2 Plastoquinol-9 [chloroplast]. photosystem II (EC 1.10.3.9), encoded by ATZin9_CG10040 and ATZin9_CG10330 and ATZin9_CG10440 and ATZin9_CG10790 and AtCg00070 and AtCg00080 and AtCg00220 and AtCg00270 and AtCg00300 and AtCg00550 and AtCg00560 and AtCg00570 and AtCg00580 and AtCg00690 and AtCg00700 and ATZin9_1G15510 and ATZin9_1G42340 and ATZin9_1G59980 and ATZin9_1G70640 and ATZin9_2G15290 and ATZin9_2G30920 and ATZin9_3G30300 and ATZin9_4G14790 and ATZin9_5G64690. KEGG R09503.
- 2 H2O, water [chloroplast] + 4 H+, proton [chloroplast] + 4 Photon [chloroplast] + 2 Plastoquinone-9 [chloroplast] -> O2, oxygen [chloroplast] + 4 H+, proton [thylakoidLumen] + 2 Plastoquinol-9 [chloroplast]. photosystem II (EC 1.10.3.9), encoded by ATZin9_CG10040 and ATZin9_CG10320 and ATZin9_CG10440 and ATZin9_CG10800 and AtCg00070 and AtCg00080 and AtCg00220 and AtCg00270 and AtCg00300 and AtCg00550 and AtCg00560 and AtCg00570 and AtCg00580 and AtCg00690 and AtCg00700 and ATZin9_1G15510 and ATZin9_1G42340 and ATZin9_1G59980 and ATZin9_1G70640 and ATZin9_2G15290 and ATZin9_2G30920 and ATZin9_3G30300 and ATZin9_4G14790 and ATZin9_5G64690. KEGG R09503.
- 2 H2O, water [chloroplast] + 4 H+, proton [chloroplast] + 4 Photon [chloroplast] + 2 Plastoquinone-9 [chloroplast] -> O2, oxygen [chloroplast] + 4 H+, proton [thylakoidLumen] + 2 Plastoquinol-9 [chloroplast]. photosystem II (EC 1.10.3.9), encoded by ATZin9_CG10040 and ATZin9_CG10200 and ATZin9_CG10550 and ATZin9_CG10790 and AtCg00070 and AtCg00080 and AtCg00220 and AtCg00270 and AtCg00300 and AtCg00550 and AtCg00560 and AtCg00570 and AtCg00580 and AtCg00690 and AtCg00700 and ATZin9_1G15510 and ATZin9_1G42340 and ATZin9_1G59980 and ATZin9_1G70640 and ATZin9_2G15290 and ATZin9_2G30920 and ATZin9_3G30300 and ATZin9_4G14790 and ATZin9_5G64690. KEGG R09503.